Butanoate metabolism - Agarivorans sp. B2Z047
KEGG pathway agq00650
Organism: Agarivorans sp. B2Z047 (Prokaryotes > Bacteria > other Gammaproteobacteria > Agarivorans)
The steps and any description are KEGG's general ones. This genome's genes are matched to them by orthology.
Class: Metabolism > Carbohydrate metabolism

## GABA (gamma-Aminobutyrate) shunt (module M00027, complete in this genome)
Step 1: L-Glutamate => 4-Aminobutanoate. L-Glutamate <=> 4-Aminobutanoate + CO2 (R00261, EC 4.1.1.15). Catalysed by glutamate decarboxylase: LQZ07_14220.
Step 2: 4-Aminobutanoate <=> Succinate semialdehyde. 4-Aminobutanoate + 2-Oxoglutarate <=> Succinate semialdehyde + L-Glutamate (R01648, EC 2.6.1.19). Catalysed by 4-aminobutyrate aminotransferase / (S)-3-amino-2-methylpropionate transaminase / 5-aminovalerate transaminase: gabT (LQZ07_13855).
Step 3: Succinate semialdehyde => Succinate. Succinate semialdehyde + NAD+ + H2O <=> Succinate + NADH + H+ (R00713, EC 1.2.1.16). Catalysed by succinate-semialdehyde dehydrogenase / glutarate-semialdehyde dehydrogenase: LQZ07_13860. Alternatively: Succinate semialdehyde + NADP+ + H2O <=> Succinate + NADPH + H+ (R00714, EC 1.2.1.16, 1.2.1.79). Catalysed by succinate-semialdehyde dehydrogenase / glutarate-semialdehyde dehydrogenase: LQZ07_13860.

## Further reactions
- Succinate <=> Fumarate. Quinone + Succinate <=> Hydroquinone + Fumarate (R02164, EC 1.3.5.1). Catalysed by succinate dehydrogenase flavoprotein subunit: sdhA (LQZ07_14995); succinate dehydrogenase iron-sulfur subunit: LQZ07_14990; succinate dehydrogenase cytochrome b subunit: sdhC (LQZ07_15005); succinate dehydrogenase membrane anchor subunit: sdhD (LQZ07_15000); succinate dehydrogenase flavoprotein subunit: frdA (LQZ07_22275); succinate dehydrogenase iron-sulfur subunit: LQZ07_22280; succinate dehydrogenase subunit C: LQZ07_22285; succinate dehydrogenase subunit D: frdD (LQZ07_22290).
- Pyruvate => Acetyl-CoA. Acetyl-CoA + Formate <=> CoA + Pyruvate (R00212, EC 2.3.1.54). Catalysed by formate C-acetyltransferase: pflB (LQZ07_08705).
- Pyruvate => (S)-2-Acetolactate. (S)-2-Acetolactate + CO2 <=> 2 Pyruvate (R00226, EC 2.2.1.6). Catalysed by acetolactate synthase I/II/III large subunit: ilvG (LQZ07_03130), LQZ07_04715; acetolactate synthase I/III small subunit: ilvN (LQZ07_04720); acetolactate synthase II small subunit: ilvM (LQZ07_03125).
- Butanal => Butanoyl-CoA. Butanal + CoA + NAD+ <=> Butanoyl-CoA + NADH + H+ (R01172, EC 1.2.1.10). Catalysed by acetaldehyde dehydrogenase / alcohol dehydrogenase: adhE (LQZ07_08870).
- Crotonoyl-CoA => Butanoyl-CoA. Butanoyl-CoA + NAD+ <=> Crotonoyl-CoA + NADH + H+ (R01171, EC 1.3.1.44). Catalysed by enoyl-[acyl-carrier protein] reductase / trans-2-enoyl-CoA reductase (NAD+): LQZ07_15355, LQZ07_23620.
- Crotonoyl-CoA <=> (S)-3-Hydroxybutanoyl-CoA. (S)-3-Hydroxybutanoyl-CoA <=> Crotonoyl-CoA + H2O (R03026, EC 4.2.1.17). Catalysed by 3-hydroxyacyl-CoA dehydrogenase / enoyl-CoA hydratase / 3-hydroxybutyryl-CoA epimerase: fadJ (LQZ07_15580); 3-hydroxyacyl-CoA dehydrogenase / enoyl-CoA hydratase / 3-hydroxybutyryl-CoA epimerase / enoyl-CoA isomerase: fadB (LQZ07_00095).
- (S)-3-Hydroxybutanoyl-CoA <=> Acetoacetyl-CoA. (S)-3-Hydroxybutanoyl-CoA + NAD+ <=> Acetoacetyl-CoA + NADH + H+ (R01975, EC 1.1.1.35). Catalysed by 3-hydroxyacyl-CoA dehydrogenase / enoyl-CoA hydratase / 3-hydroxybutyryl-CoA epimerase: fadJ; 3-hydroxyacyl-CoA dehydrogenase / enoyl-CoA hydratase / 3-hydroxybutyryl-CoA epimerase / enoyl-CoA isomerase: fadB.
- (S)-3-Hydroxybutanoyl-CoA <=> (R)-3-Hydroxybutanoyl-CoA (R03276, EC 5.1.2.3). Catalysed by 3-hydroxyacyl-CoA dehydrogenase / enoyl-CoA hydratase / 3-hydroxybutyryl-CoA epimerase: fadJ; 3-hydroxyacyl-CoA dehydrogenase / enoyl-CoA hydratase / 3-hydroxybutyryl-CoA epimerase / enoyl-CoA isomerase: fadB.
- Glutaconyl-1-CoA => Crotonoyl-CoA. Glutaconyl-1-CoA <=> Crotonoyl-CoA + CO2 (R03028, EC 1.3.8.6, 7.2.4.5). Catalysed by carboxybiotin decarboxylase: LQZ07_17445.

## Modules complete in this genome
- GABA (gamma-Aminobutyrate) shunt (M00027)
